Ubiquinone synthesis in Mus musculus
Subsystem of Mus musculus (SchroederLabWSU/ecMMU1868-TPS), a genome-scale metabolic model of Mus musculus. It holds 17 reactions and 5 genes.

1. 3  4 hydroxyphenyl  lactate formation (34HPLFM), EC 1.1.1.222, 1.1.1.237
   3-(4-Hydroxyphenyl)Pyruvate [mitochondrion] + H+ [mitochondrion] + NADH [mitochondrion] + 0.915963 prot_standard [cytoplasm] => 3-(4-Hydroxyphenyl)Lactate [mitochondrion] + NAD+ [mitochondrion]
   Rhea 23364, 23365; KEGG R03336; MetaNetX MNXR94842

2. 4 hydroxycinnamate formation (T4HCINNMFM), EC 4.2.1.-
   3-(4-Hydroxyphenyl)Lactate [mitochondrion] + 0.915963 prot_standard [cytoplasm] => Trans-4-Coumarate [mitochondrion] + H2O [mitochondrion]
   KEGG R08766; MetaNetX MNXR104661

3. P coumaroyl CoA formation (COUCOAFm), EC 6.2.1.12
   Trans-4-Coumarate [mitochondrion] + ATP [mitochondrion] + CoA [mitochondrion] + 0.915963 prot_standard [cytoplasm] => AMP [mitochondrion] + P-Coumaroyl Coenzyme A [mitochondrion] + Diphosphate [mitochondrion]
   Rhea 19641, 19642; KEGG R01616; MetaNetX MNXR94998

4. 4 hydroxybenzoyl CoA formation (4HBZCOAFm)
   CoA [mitochondrion] + P-Coumaroyl Coenzyme A [mitochondrion] + H2O [mitochondrion] + NAD+ [mitochondrion] + 0.915963 prot_standard [cytoplasm] => 4-Hydroxybenzoyl Coenzyme A [mitochondrion] + Acetyl Coenzyme A [mitochondrion] + H+ [mitochondrion] + NADH [mitochondrion]
   KEGG R08767; MetaNetX MNXR95010

5. 4 hydroxybenzoate formation (4HBZFm), EC 3.1.2.23
   4-Hydroxybenzoyl Coenzyme A [mitochondrion] + H2O [mitochondrion] + 0.915963 prot_standard [cytoplasm] => 4-Hydroxybenzoate [mitochondrion] + CoA [mitochondrion] + H+ [mitochondrion]
   Rhea 11948, 11949; KEGG R01301; MetaNetX MNXR95011

6. Hydroxybenzoate Decaprenyltransferase (HBZOPT10m), EC 2.5.1.39
   4-Hydroxybenzoate [mitochondrion] + All Trans Decaprenyl Diphosphate [mitochondrion] + 1483.21 prot_Q66JT7 [cytoplasm] => 3-Decaprenyl-4-Hydroxybenzoate [mitochondrion] + Diphosphate [mitochondrion]
   Genes: Coq2
   MetaNetX MNXR100567

7. Hydroxylation of 3-Decaprenyl-4-hydroxybenzoate (NADH) (3DPHBH1)
   3-Decaprenyl-4-Hydroxybenzoate [mitochondrion] + H+ [mitochondrion] + NADH [mitochondrion] + Oxygen [mitochondrion] + 0.915963 prot_standard [cytoplasm] => 3-Decaprenyl-4,5-Dihdydroxybenzoate [mitochondrion] + H2O [mitochondrion] + NAD+ [mitochondrion]
   MetaNetX MNXR94864

8. Dihydroxydecaprenylbenzoate methyltransferase (DHDPBMTm)
   3-Decaprenyl-4,5-Dihdydroxybenzoate [mitochondrion] + S-Adenosyl-L-Methionine [mitochondrion] + 0.829173 prot_Q3TLJ6 [cytoplasm] => 3-Decaprenyl-4-Hydroxy-5-Methoxybenzoate [mitochondrion] + S-Adenosyl-L-Homocysteine [mitochondrion] + H+ [mitochondrion]
   Genes: Coq3
   MetaNetX MNXR97391

9. 3-Decaprenyl-4-hydroxy-5-methoxybenzoate  decarboxylation (DPHMBDCm), EC 4.1.1
   3-Decaprenyl-4-Hydroxy-5-Methoxybenzoate [mitochondrion] + H+ [mitochondrion] + 0.915963 prot_standard [cytoplasm] => 2-Decaprenyl-6-Methoxyphenol [mitochondrion] + CO2 [mitochondrion]
   MetaNetX MNXR97774

10. Ubiquinone biosynthesis monooxgenase COQ6 (COQ6m)
   2-Decaprenyl-6-Methoxyphenol [mitochondrion] + Oxygen [mitochondrion] + 32.0186 prot_D6RG57 [cytoplasm] => 2-Decaprenyl-6-Methoxy-1,4-Benzoquinone [mitochondrion] + H2O [mitochondrion]
   Genes: Coq6
   MetaNetX MNXR96852

11. Ubiquinone biosynthesis methyltransferase COQ5 (COQ5m)
   2-Decaprenyl-6-Methoxy-1,4-Benzoquinone [mitochondrion] + S-Adenosyl-L-Methionine [mitochondrion] + 0.915963 prot_standard [cytoplasm] => 2-Decaprenyl-6-Methoxy-3-Methyl-1,4-Benzoquinone [mitochondrion] + S-Adenosyl-L-Homocysteine [mitochondrion] + H+ [mitochondrion]
   MetaNetX MNXR96851

12. Ubiquinone biosynthesis COQ7 (COQ7m)
   2-Decaprenyl-6-Methoxy-3-Methyl-1,4-Benzoquinone [mitochondrion] + H+ [mitochondrion] + NADPH [mitochondrion] + Oxygen [mitochondrion] + 7.53468 prot_A0A140LIF0 [cytoplasm] => 2-Decaprenyl-5-Hydroxy-6-Methoxy-3-Methyl-1,4-Benzoquinone [mitochondrion] + H2O [mitochondrion] + NADP+ [mitochondrion]
   Genes: Coq7
   MetaNetX MNXR96853

13. Methyltransferase COQ3 (COQ3m)
   2-Decaprenyl-5-Hydroxy-6-Methoxy-3-Methyl-1,4-Benzoquinone [mitochondrion] + S-Adenosyl-L-Methionine [mitochondrion] + 0.696914 prot_Q3TLJ6 [cytoplasm] => S-Adenosyl-L-Homocysteine [mitochondrion] + H+ [mitochondrion] + Ubiquinone-10 [mitochondrion]
   Genes: Coq3
   MetaNetX MNXR96850

14. RXN-9234 (rxn25463), EC 1.14.13.-
   2-Decaprenyl-6-Methoxyphenol [mitochondrion] + H+ [mitochondrion] + NADPH [mitochondrion] + Oxygen [mitochondrion] + 1.57187 prot_D6RG57 [cytoplasm] => 2-[(2E,6E,10E,14E,18E,22E,26E,30E,34E)-3,7,11,15,19,23,27,31,35,39-decamethyltetraconta-2,6,10,14,18,22,26,30,34,38-decaen-1-yl]-6-methoxybenzene-1,4-diol [mitochondrion] + H2O [mitochondrion] + NADP+ [mitochondrion]
   Genes: Coq6

15. Hydroxylation of 3-Decaprenyl-4-hydroxybenzoate (NADPH) (3DPHBH2)
   3-Decaprenyl-4-Hydroxybenzoate [mitochondrion] + H+ [mitochondrion] + NADPH [mitochondrion] + Oxygen [mitochondrion] + 0.915963 prot_standard [cytoplasm] => 3-Decaprenyl-4,5-Dihdydroxybenzoate [mitochondrion] + H2O [mitochondrion] + NADP+ [mitochondrion]
   MetaNetX MNXR94865

16. 2-Methoxy-6-Polyprenyl-1, 4-Benzoquinol Methylase (HMR_6908)
   2-Methoxy-6-All Trans-Decaprenyl-2-Methoxy-1,4-Benzoquinol [mitochondrion] + S-Adenosyl-L-Methionine [mitochondrion] + 99.6264 prot_Q9CXI0 [cytoplasm] => 6-Methoxy-3-Methyl-2-All-Trans-Decaprenyl-1,4-Benzoquinol [mitochondrion] + S-Adenosyl-L-Homocysteine [mitochondrion] + H+ [mitochondrion]
   Genes: Coq5

17. 3-Demethylubiquinol 3-O-Methyltransferase (HMR_6910)
   3-Demethylubiquinol-10 [mitochondrion] + S-Adenosyl-L-Methionine [mitochondrion] + 0.829173 prot_Q3TLJ6 [cytoplasm] => S-Adenosyl-L-Homocysteine [mitochondrion] + 3 H+ [mitochondrion] + Ubiquinol-10 [mitochondrion]
   Genes: Coq3